Prevotella_bergensis_DSM_17361_SEED_model (Waschina/gapseqEval): Valine, leucine and isoleucine degradation
Organism: Hallella bergensis DSM 17361
4 reactions and 2 genes.
The model file names no subsystems; reactions are grouped by the subsystem or pathway that their identifiers have in BiGG, VMH, KEGG or MetaCyc, so a group may be only a fragment of its pathway.

1. L-Isoleucine:2-oxoglutarate aminotransferase, EC 2.6.1.42
   2-Oxoglutarate + L-Isoleucine <=> L-Glutamate + 3MOP  (cytosol_0)
   Genes: fig|585502.3.peg.227

2. L-Valine:2-oxoglutarate aminotransferase, EC 2.6.1.42, 2.6.1.6
   2-Oxoglutarate + L-Valine <=> L-Glutamate + 3-Methyl-2-oxobutanoate  (cytosol_0)
   Genes: fig|585502.3.peg.227

3. L-Leucine:2-oxoglutarate aminotransferase, EC 2.6.1.42, 2.6.1.6, 2.6.1.67
   2-Oxoglutarate + L-Leucine <=> L-Glutamate + 4MOP  (cytosol_0)
   Genes: fig|585502.3.peg.227

4. (2S)-alpha-Leucine 2,3-aminomutase, EC 5.4.3.7
   L-Leucine <=> L-beta-Leucine  (cytosol_0)
   Genes: fig|585502.3.peg.1418

Genes: fig|585502.3.peg.227, fig|585502.3.peg.1418